One subsystem of 2702.194 (emmamglass/bacterialvaginosis_interactions), a genome-scale metabolic model of Gardnerella vaginalis: 7 reactions and 7 genes.
The model file names no subsystems; reactions are grouped by the subsystem or pathway that their identifiers have in BiGG, VMH, KEGG or MetaCyc, so a group may be only a fragment of its pathway.
Gene identifiers with a prefix, such as gvg:HMPREF0421_21244, appear to be sequence matches in KEGG and can belong to other species.

- D-Lyxulose + ATP ⇌ D-Xylulose5-phosphate + ADP + H+ in the cytosol. Xylulokinase (EC 2.7.1.17), encoded by gvg:HMPREF0421_21244.
- L-ribulose-5-phosphate ⇌ D-Xylulose5-phosphate in the cytosol. L-ribulose-5-phosphate 4-epimerase (EC 5.1.3.4), encoded by gvg:HMPREF0421_20373.
- 2-Dehydro-3-deoxy-D-xylonate ⇌ Glycolaldehyde + Pyruvate in the cytosol. 2-Dehydro-3-Deoxy-D-Pentonate Glycolaldehyde-Lyase (Pyruvate-Forming) (EC 4.1.2.28), encoded by gvg:HMPREF0421_20691 or est:DN752_12410.
- UTP + Glucose-1-phosphate ⇌ PPi + UDP-glucose in the cytosol. GALU (EC 2.7.7.9), encoded by gvh:HMPREF9231_0746.
- alpha-D-Ribulose + ATP ⇌ ADP + H+ + D-Ribulose5-phosphate in the cytosol. ATP:D-ribulose 5-phosphotransferase (EC 2.7.1.16), encoded by lpl:lp_3556.
- alpha-L-Arabinose ⇌ L-Ribulose in the cytosol. L-Arabinose aldose-ketose-isomerase (EC 5.3.1.4), encoded by gvg:HMPREF0421_20374.
- L-Ribulose + ATP ⇌ L-ribulose-5-phosphate + ADP + H+ in the cytosol. ATP:L-ribulose 5-phosphotransferase (EC 2.7.1.16), encoded by lpl:lp_3556.

Subsystem: Pentose and glucuronate interconversions